Cardiolipin Biosynthesis CL(i-14:0/17:0/a-17:0/i-22:0) (SMP0691076)

Organism: Rattus norvegicus
Category: Metabolite Pathway / Metabolic
Propagated by homology from SMP0237504

Description:
Cardiolipin (CL) is an important component of the inner mitochondrial membrane where it constitutes about 20% of the total lipid composition. It is essential for the optimal function of numerous enzymes that are involved in mitochondrial energy metabolism (Wikipedia). Cardiolipin biosynthesis occurs mainly in the mitochondria, but there also exists an alternative synthesis route for CDP-diacylglycerol that takes place in the endoplasmic reticulum. This second route may supplement this pathway. All membrane-localized enzymes are coloured dark green in the image. First, dihydroxyacetone phosphate (or glycerone phosphate) from glycolysis is used by the cytosolic enzyme glycerol-3-phosphate dehydrogenase [NAD(+)] to synthesize sn-glycerol 3-phosphate. Second, the mitochondrial outer membrane enzyme glycerol-3-phosphate acyltransferase esterifies an acyl-group to the sn-1 position of sn-glycerol 3-phosphate to form 1-acyl-sn-glycerol 3-phosphate (lysophosphatidic acid or LPA). Third, the enzyme 1-acyl-sn-glycerol-3-phosphate acyltransferase converts LPA into phosphatidic acid (PA or 1,2-diacyl-sn-glycerol 3-phosphate) by esterifying an acyl-group to the sn-2 position of the glycerol backbone. PA is then transferred to the inner mitochondrial membrane to continue cardiolipin synthesis. Fourth, magnesium-dependent phosphatidate cytidylyltransferase catalyzes the conversion of PA into CDP-diacylglycerol. Fifth, CDP-diacylglycerol--glycerol-3-phosphate 3-phosphatidyltransferase synthesizes phosphatidylglycerophosphate (PGP). Sixth, phosphatidylglycerophosphatase and protein-tyrosine phosphatase dephosphorylates PGP to form phosphatidylglycerol (PG). Last, cardiolipin synthase catalyzes the synthesis of cardiolipin by transferring a phosphatidyl group from a second CDP-diacylglycerol to PG. It requires a divalent metal cation cofactor.

References:
PMID 15057822, PMID 22673903, PMID 15489334, PMID 15632090